iAF1260_mutant_delta_f6p_c (SergioPachonDotor/OptKnock-Threonine_Prod), a genome-scale metabolic model of an organism or community that the file does not name: subsystems with one or two reactions
The model file names no subsystems; reactions are grouped by the subsystem or pathway that their identifiers have in BiGG, VMH, KEGG or MetaCyc, so a group may be only a fragment of its pathway.

Alternate Carbon
1. Aconitate isomerase (spontaneous) (ACONIs), EC 5.3.3.7
   Trans-Aconitate <=> Cis-Aconitate  (cytosol)
2. Trans-aconitate methyltransferase (ACONMT), EC 2.1.1.144
   Trans-Aconitate + S-Adenosyl-L-methionine => E-3-carboxy-2-pentenedioate 6-methyl ester + S-Adenosyl-L-homocysteine  (cytosol)

Glycine, serine and threonine metabolism
1. Betaine-aldehyde dehydrogenase (BETALDHx), EC 1.2.1.8
   Betaine aldehyde + H2O + Nicotinamide adenine dinucleotide => Glycine betaine + 2 H+ + Nicotinamide adenine dinucleotide - reduced  (cytosol)

Alternate Carbon and Nitrogen source, Amines and Polyamines Metabolism
1. Betaine-aldehyde dehydrogenase (BETALDHy), EC 1.2.1.8
   Betaine aldehyde + H2O + Nicotinamide adenine dinucleotide phosphate => Glycine betaine + 2 H+ + Nicotinamide adenine dinucleotide phosphate - reduced  (cytosol)

ROS Detoxification
1. Catalase (CAT), EC 1.11.1.21, 1.11.1.6
   2 Hydrogen peroxide => 2 H2O + O2  (cytosol) Closed in the default model.
2. Superoxide dismutase (SPODM), EC 1.15.1.1
   2 H+ + 2 Superoxide anion => Hydrogen peroxide + O2  (cytosol) Closed in the default model.

Sulfite metabolism
1. Cyanide sulfurtransferase (CYANST), EC 2.8.1.1
   Hydrogen cyanide + Thiosulfate => H+ + Sulfite + Thiocyanate  (cytosol)

Transport
1. DsbA protein reoxidation reaction (aerobic) (DSBAO1)
   Periplasmic protein disulfide isomerase I (reduced) [periplasm] + Ubiquinone-8 [cytosol] => Periplasmic protein disulfide isomerase I (oxidized) [periplasm] + Ubiquinol-8 [cytosol]
2. DsbA protein reoxidation reaction (anaerobic) (DSBAO2)
   Periplasmic protein disulfide isomerase I (reduced) [periplasm] + Menaquinone 8 [cytosol] => Periplasmic protein disulfide isomerase I (oxidized) [periplasm] + Menaquinol 8 [cytosol]

Butanoate metabolism
1. HCO3 equilibration reaction (HCO3E), EC 4.2.1.1
   CO2 + H2O <=> H+ + Bicarbonate  (cytosol)

Selenoamino acid metabolism
1. Selenophosphate synthase (SELNPS), EC 2.7.9.3
   ATP + H2O + Selenide => AMP + Phosphate + Selenophosphate  (cytosol)

Cofactor and Prosthetic Group Metabolism
1. Hydrogen peroxide reductase (thioredoxin) (THIORDXi), EC 1.11.1.15, 1.11.1.16
   Hydrogen peroxide + Reduced thioredoxin => 2 H2O + Oxidized thioredoxin  (cytosol)

Nucleotides and nucleic acids
1. Uricase (URIC), EC 1.7.3.3
   2 H2O + O2 + Urate => Allantoin + CO2 + Hydrogen peroxide  (cytosol)